A KEGG organism pathway
Organism: Calothrix sp. PCC 6303 (Prokaryotes > Bacteria > Cyanobacteriota > Calothrix)
Genes are placed on KEGG's reference pathway by orthology. The organism may not use every step.

## Reaction sequence 1
1. L-Serine <=> O-Acetyl-L-serine. L-Serine + Acetyl-CoA <=> O-Acetyl-L-serine + CoA (R00586, EC 2.3.1.30). Catalysed by serine O-acetyltransferase: Cal6303_0629, Cal6303_3647.
2. O-Acetyl-L-serine + Hydrogen sulfide => L-Cysteine. O-Acetyl-L-serine + Hydrogen sulfide <=> L-Cysteine + Acetate (R00897, EC 2.5.1.47). Catalysed by cysteine synthase: Cal6303_0106, Cal6303_4885, Cal6303_3925.

## Reaction sequence 2 (genes listed for only part of it)
1. L-Methionine => S-Adenosyl-L-methionine. Orthophosphate + Diphosphate + S-Adenosyl-L-methionine <=> ATP + L-Methionine + H2O (R00177, EC 2.5.1.6). Catalysed by S-adenosylmethionine synthetase: Cal6303_3868.
2. S-Adenosyl-L-methionine => S-Adenosylmethioninamine. S-Adenosyl-L-methionine + H+ <=> S-Adenosylmethioninamine + CO2 (R00178, EC 4.1.1.50). Catalysed by S-adenosylmethionine decarboxylase: Cal6303_0983.
3. S-Adenosylmethioninamine => 5'-Methylthioadenosine. S-Adenosylmethioninamine + Putrescine <=> 5'-Methylthioadenosine + Spermidine (R01920, EC 2.5.1.16). Catalysed by spermidine synthase: Cal6303_4390.
4. 5'-Methylthioadenosine => 5-Methylthio-D-ribose. Reaction R01401. No gene is listed for this step.
5. 5-Methylthio-D-ribose => S-Methyl-5-thio-D-ribose 1-phosphate. Reaction R04143. No gene is listed for this step.
Alternative to steps 4-5: 5'-Methylthioadenosine => S-Methyl-5-thio-D-ribose 1-phosphate. 5'-Methylthioadenosine + Orthophosphate <=> Adenine + S-Methyl-5-thio-D-ribose 1-phosphate (R01402, EC 2.4.2.28). Catalysed by 5'-methylthioadenosine phosphorylase: Cal6303_4353; purine-nucleoside/S-methyl-5'-thioadenosine phosphorylase / adenosine deaminase: Cal6303_3383.
6. S-Methyl-5-thio-D-ribose 1-phosphate <=> S-Methyl-5-thio-D-ribulose 1-phosphate (R04420, EC 5.3.1.23). Catalysed by methylthioribose-1-phosphate isomerase: Cal6303_1942.
7. S-Methyl-5-thio-D-ribulose 1-phosphate => 2,3-Diketo-5-methylthiopentyl-1-phosphate. S-Methyl-5-thio-D-ribulose 1-phosphate <=> 2,3-Diketo-5-methylthiopentyl-1-phosphate + H2O (R07392, EC 4.2.1.109). Catalysed by methylthioribulose-1-phosphate dehydratase: Cal6303_5042.
8. 2,3-Diketo-5-methylthiopentyl-1-phosphate <=> 2-Hydroxy-3-keto-5-methylthiopentenyl-1-phosphate (R07393, EC 5.3.2.5). Catalysed by 2,3-diketo-5-methylthiopentyl-1-phosphate enolase: Cal6303_1394.
9. 2-Hydroxy-3-keto-5-methylthiopentenyl-1-phosphate => 1,2-Dihydroxy-5-(methylthio)pent-1-en-3-one. 2-Hydroxy-3-keto-5-methylthiopentenyl-1-phosphate + H2O <=> 1,2-Dihydroxy-5-(methylthio)pent-1-en-3-one + Orthophosphate (R07394, EC 3.1.3.87). Catalysed by 2-hydroxy-3-keto-5-methylthiopentenyl-1-phosphate phosphatase: Cal6303_5041.
10. 1,2-Dihydroxy-5-(methylthio)pent-1-en-3-one => 4-Methylthio-2-oxobutanoic acid. 1,2-Dihydroxy-5-(methylthio)pent-1-en-3-one + Oxygen <=> 4-Methylthio-2-oxobutanoic acid + Formate (R07364, EC 1.13.11.54). Catalysed by 1,2-dihydroxy-3-keto-5-methylthiopentene dioxygenase: Cal6303_5040.
11. 4-Methylthio-2-oxobutanoic acid => L-Methionine. Reaction R07396 or R12507. No gene is listed for this step.

## Reaction sequence 3 (genes listed for only part of it)
1. L-Aspartate => 4-Phospho-L-aspartate. ATP + L-Aspartate <=> ADP + 4-Phospho-L-aspartate (R00480, EC 2.7.2.4). Catalysed by aspartate kinase: Cal6303_3410.
2. 4-Phospho-L-aspartate => L-Aspartate 4-semialdehyde. L-Aspartate 4-semialdehyde + Orthophosphate + NADP+ <=> 4-Phospho-L-aspartate + NADPH + H+ (R02291, EC 1.2.1.11). Catalysed by aspartate-semialdehyde dehydrogenase: Cal6303_3447.
3. L-Aspartate 4-semialdehyde <=> L-Homoserine. L-Homoserine + NAD+ <=> L-Aspartate 4-semialdehyde + NADH + H+ (R01773, EC 1.1.1.3). Catalysed by homoserine dehydrogenase: Cal6303_3865. Alternatively: L-Homoserine + NADP+ <=> L-Aspartate 4-semialdehyde + NADPH + H+ (R01775, EC 1.1.1.3). Catalysed by homoserine dehydrogenase: Cal6303_3865.
4. L-Homoserine <=> O-Succinyl-L-homoserine. Reaction R01777. No gene is listed for this step.
5. O-Succinyl-L-homoserine => L-Cystathionine. Reaction R03260. No gene is listed for this step.
6. From the product of step 3: L-Homoserine => O-Phospho-L-homoserine. ATP + L-Homoserine <=> ADP + O-Phospho-L-homoserine (R01771, EC 2.7.1.39). Catalysed by homoserine kinase: Cal6303_3833.
7. O-Phospho-L-homoserine => L-Cystathionine. Reaction R13363. No gene is listed for this step.
8. L-Cystathionine => L-Homocysteine. Reaction R01286. No gene is listed for this step.
9. L-Homocysteine => L-Methionine. 5-Methyltetrahydrofolate + L-Homocysteine <=> Tetrahydrofolate + L-Methionine (R00946, EC 2.1.1.13). Catalysed by 5-methyltetrahydrofolate--homocysteine methyltransferase: Cal6303_3820.

## Reaction sequence 4 (genes listed for only part of it)
1. L-Methionine => S-Adenosyl-L-methionine. Reaction R00177 (Cal6303_3868), as in step 1 of reaction sequence 2.
2. S-Adenosyl-L-methionine => S-Adenosyl-L-homocysteine. S-Adenosyl-L-methionine + DNA cytosine <=> S-Adenosyl-L-homocysteine + 5-Methylcytosine in DNA (R04858, EC 2.1.1.37). Catalysed by DNA (cytosine-5)-methyltransferase 1: Cal6303_0248, Cal6303_2771, Cal6303_3413, Cal6303_2571, Cal6303_2324, Cal6303_5668, Cal6303_5404, Cal6303_4523, Cal6303_3717.
3. S-Adenosyl-L-homocysteine => L-Homocysteine. S-Adenosyl-L-homocysteine + H2O <=> Adenosine + L-Homocysteine (R00192, EC 3.13.2.1). Catalysed by adenosylhomocysteinase: Cal6303_4051.
4. L-Serine + L-Homocysteine => L-Cystathionine. Reaction R01290. No gene is listed for this step.

## Further reactions
5'-Methylthioadenosine => 5'-S-Methyl-5'-thioinosine. 5'-Methylthioadenosine + H2O <=> 5'-S-Methyl-5'-thioinosine + Ammonia (R09660, EC 3.5.4.31). Catalysed by 5-methylthioadenosine/S-adenosylhomocysteine deaminase: Cal6303_4056.
1,2-Dihydroxy-5-(methylthio)pent-1-en-3-one => 3-(Methylthio)propanoate. 1,2-Dihydroxy-5-(methylthio)pent-1-en-3-one + Oxygen <=> 3-(Methylthio)propanoate + Formate + CO (R07363, EC 1.13.11.53). Catalysed by 1,2-dihydroxy-3-keto-5-methylthiopentene dioxygenase: Cal6303_5040.
L-Aspartate 4-semialdehyde => L-Homocysteine. Hydrogen sulfide + L-Aspartate 4-semialdehyde + 2 Reduced ferredoxin + 2 H+ <=> L-Homocysteine + H2O + 2 Oxidized ferredoxin (R12505, EC 2.8.1.16). Catalysed by L-aspartate semialdehyde sulfurtransferase: Cal6303_4507; L-aspartate semialdehyde sulfurtransferase ferredoxin: Cal6303_4761.
S-Inosyl-L-homocysteine => S-Adenosyl-L-homocysteine. S-Adenosyl-L-homocysteine + H2O <=> S-Inosyl-L-homocysteine + Ammonia (R00193, EC 3.5.4.28). Catalysed by 5-methylthioadenosine/S-adenosylhomocysteine deaminase: Cal6303_4056.
2-Oxobutanoate <=> (S)-2-Aminobutanoate. (S)-2-Aminobutanoate + 2-Oxoglutarate <=> 2-Oxobutanoate + L-Glutamate (R10991, EC 2.6.1.42). Catalysed by branched-chain amino acid aminotransferase: Cal6303_5497.
gamma-L-Glutamyl-L-2-aminobutyrate => Ophthalmate. ATP + gamma-L-Glutamyl-L-2-aminobutyrate + Glycine <=> ADP + Orthophosphate + Ophthalmate (R10994, EC 6.3.2.3). Catalysed by glutathione synthase: Cal6303_3802.
3-Sulfino-L-alanine => 3-Sulfinylpyruvate. 3-Sulfino-L-alanine + 2-Oxoglutarate <=> 3-Sulfinylpyruvate + L-Glutamate (R02619, EC 2.6.1.1). Catalysed by aspartate aminotransferase: Cal6303_0072.
Mercaptopyruvate => Pyruvate. Mercaptopyruvate + Thioredoxin <=> Hydrogen sulfide + Pyruvate + Thioredoxin disulfide (R03105, EC 2.8.1.2). Catalysed by thiosulfate/3-mercaptopyruvate sulfurtransferase: Cal6303_0997.
L-Cysteine <=> Mercaptopyruvate. L-Cysteine + 2-Oxoglutarate <=> Mercaptopyruvate + Glutamate (R00896, EC 2.6.1.1). Catalysed by aspartate aminotransferase: Cal6303_0072.
L-Cysteate <=> 3-Sulfopyruvate. L-Cysteate + 2-Oxoglutarate <=> 3-Sulfopyruvate + L-Glutamate (R02433, EC 2.6.1.1). Catalysed by aspartate aminotransferase: Cal6303_0072.
O-Phospho-L-serine <=> 3-Phosphonooxypyruvate. O-Phospho-L-serine + 2-Oxoglutarate <=> 3-Phosphonooxypyruvate + L-Glutamate (R04173, EC 2.6.1.52). Catalysed by phosphoserine aminotransferase: Cal6303_0946.
3-Phosphonooxypyruvate <=> 3-Phospho-D-glycerate. 3-Phospho-D-glycerate + NAD+ <=> 3-Phosphonooxypyruvate + NADH + H+ (R01513, EC 1.1.1.95). Catalysed by D-3-phosphoglycerate dehydrogenase / 2-oxoglutarate reductase: Cal6303_3841.
O-Phospho-L-serine => L-Cysteine. O-Phospho-L-serine + Hydrogen sulfide <=> L-Cysteine + Orthophosphate (R07274, EC 2.5.1.47). Catalysed by cysteine synthase: Cal6303_0106, Cal6303_4885, Cal6303_3925.
1-Aminocyclopropane-1-carboxylate => 2-Oxobutanoate. 1-Aminocyclopropane-1-carboxylate + H2O <=> 2-Oxobutanoate + Ammonia (R00997, EC 3.5.99.7). Catalysed by 1-aminocyclopropane-1-carboxylate deaminase: Cal6303_4259.

Name of this pathway: Cysteine and methionine metabolism - Calothrix sp. PCC 6303
KEGG pathway calt00270
Class: Metabolism > Amino acid metabolism

Cysteine and methionine are sulfur-containing amino acids. Cysteine is synthesized from serine through different pathways in different organism groups. In bacteria and plants, cysteine is converted from serine (via acetylserine) by transfer of hydrogen sulfide. In animals, methionine-derived homocysteine is used as sulfur source and its condensation product with serine (cystathionine) is converted to cysteine. Cysteine is metabolized to pyruvate in multiple routes. Methionine is an essential amino acid, which animals cannot synthesize. In bacteria and plants, methionine is synthesized from aspartate. S-Adenosylmethionine (SAM), synthesized from methionine and ATP, is a methyl group donor in many important transfer reactions including DNA methylation for regulation of gene expression. SAM may also be used to regenerate methionine in the methionine salvage pathway.

## Modules complete in this genome
Cysteine biosynthesis, serine => cysteine (M00021)
